One subsystem of Path2Models BMID000000141484, a genome-scale metabolic model of Sulfolobus acidocaldarius (strain ATCC 33909 / DSM 639 / JCM 8929 / NBRC 15157 / NCIMB 11770): 2 reactions and 1 gene.
The model assigns no subsystems; reactions are grouped by the KEGG pathway of their KEGG reaction, so a group may be only a fragment of its pathway. Arrows are two-way because the pipeline did not curate directions.

- H(+) + UDP + lactosyl-N-acylsphingosine <-> beta-D-glucosyl-(1<->1)-ceramide + UDP-alpha-D-galactose in the intracellular. UDP-galactose:beta-D-glucosyl-(1<->1)-ceramide beta-1,4-galactosyltransferase (EC 2.4.1.274, 2.4.1.275), encoded by bgaS. KEGG R03354, R06276.
- H2O + lactosyl-N-acylsphingosine <-> beta-D-glucosyl-(1<->1)-ceramide + D-galactopyranose in the intracellular. R06099 (EC 3.2.1.23), encoded by bgaS. KEGG R03355, R06099.

Subsystem: Sphingolipid metabolism